# Biosynthesis of amino acids - Stenotrophomonas geniculata
KEGG pathway sgen01230
Organism: Stenotrophomonas geniculata (Prokaryotes > Bacteria > other Gammaproteobacteria > Stenotrophomonas)
Projected from a reference pathway through KEGG orthologs, so not all of it need apply to this organism.
Class: Pathway map

Valine/isoleucine biosynthesis, pyruvate => valine / 2-oxobutanoate => isoleucine (module M00019, complete in this genome)
1) Pyruvate => (S)-2-Acetolactate. (S)-2-Acetolactate + CO2 <=> 2 Pyruvate (R00226, EC 2.2.1.6). Catalysed by acetolactate synthase I/II/III large subunit: RKE57_09695, ilvG (RKE57_17360); acetolactate synthase II small subunit: RKE57_17365.
2) (S)-2-Acetolactate <=> 3-Hydroxy-3-methyl-2-oxobutanoic acid (R05071, EC 1.1.1.86). Catalysed by ketol-acid reductoisomerase: ilvC (RKE57_17355).
3) 3-Hydroxy-3-methyl-2-oxobutanoic acid => (R)-2,3-Dihydroxy-3-methylbutanoate. (R)-2,3-Dihydroxy-3-methylbutanoate + NADP+ <=> 3-Hydroxy-3-methyl-2-oxobutanoic acid + NADPH + H+ (R04440, EC 1.1.1.86). Catalysed by ketol-acid reductoisomerase: ilvC.
Alternative to steps 2-3: (S)-2-Acetolactate => (R)-2,3-Dihydroxy-3-methylbutanoate. (R)-2,3-Dihydroxy-3-methylbutanoate + NADP+ <=> (S)-2-Acetolactate + NADPH + H+ (R04439, EC 1.1.1.86). Catalysed by ketol-acid reductoisomerase: ilvC.
4) (R)-2,3-Dihydroxy-3-methylbutanoate => 3-Methyl-2-oxobutanoic acid. (R)-2,3-Dihydroxy-3-methylbutanoate <=> 3-Methyl-2-oxobutanoic acid + H2O (R04441, EC 4.2.1.9). Catalysed by dihydroxy-acid dehydratase: ilvD (RKE57_20095).
5) 3-Methyl-2-oxobutanoic acid <=> L-Valine. L-Valine + 2-Oxoglutarate <=> 3-Methyl-2-oxobutanoic acid + L-Glutamate (R01214, EC 2.6.1.42). Catalysed by branched-chain amino acid aminotransferase: RKE57_03435.
6) New starting compound: 2-Oxobutanoate => (S)-2-Aceto-2-hydroxybutanoate. Pyruvate + 2-Oxobutanoate <=> (S)-2-Aceto-2-hydroxybutanoate + CO2 (R08648, EC 2.2.1.6). Catalysed by acetolactate synthase I/II/III large subunit: RKE57_09695, ilvG; acetolactate synthase II small subunit: RKE57_17365.
7) (S)-2-Aceto-2-hydroxybutanoate <=> (R)-3-Hydroxy-3-methyl-2-oxopentanoate (R05069, EC 1.1.1.86). Catalysed by ketol-acid reductoisomerase: ilvC.
8) (R)-3-Hydroxy-3-methyl-2-oxopentanoate => (R)-2,3-Dihydroxy-3-methylpentanoate. (R)-2,3-Dihydroxy-3-methylpentanoate + NADP+ <=> (R)-3-Hydroxy-3-methyl-2-oxopentanoate + NADPH + H+ (R05068, EC 1.1.1.86). Catalysed by ketol-acid reductoisomerase: ilvC.
9) (R)-2,3-Dihydroxy-3-methylpentanoate => (S)-3-Methyl-2-oxopentanoic acid. (R)-2,3-Dihydroxy-3-methylpentanoate <=> (S)-3-Methyl-2-oxopentanoic acid + H2O (R05070, EC 4.2.1.9). Catalysed by dihydroxy-acid dehydratase: ilvD.
10) (S)-3-Methyl-2-oxopentanoic acid <=> L-Isoleucine. L-Isoleucine + 2-Oxoglutarate <=> (S)-3-Methyl-2-oxopentanoic acid + L-Glutamate (R02199, EC 2.6.1.42). Catalysed by branched-chain amino acid aminotransferase: RKE57_03435.

Lysine biosynthesis, succinyl-DAP pathway, aspartate => lysine (module M00016, complete in this genome)
1) L-Aspartate => 4-Phospho-L-aspartate. ATP + L-Aspartate <=> ADP + 4-Phospho-L-aspartate (R00480, EC 2.7.2.4). Catalysed by bifunctional aspartokinase / homoserine dehydrogenase 1: thrA (RKE57_09310); bifunctional diaminopimelate decarboxylase / aspartate kinase: RKE57_05045.
2) 4-Phospho-L-aspartate => L-Aspartate 4-semialdehyde. L-Aspartate 4-semialdehyde + Orthophosphate + NADP+ <=> 4-Phospho-L-aspartate + NADPH + H+ (R02291, EC 1.2.1.11). Catalysed by aspartate-semialdehyde dehydrogenase: RKE57_14905.
3) L-Aspartate 4-semialdehyde => (2S,4S)-4-Hydroxy-2,3,4,5-tetrahydrodipicolinate. L-Aspartate 4-semialdehyde + Pyruvate <=> (2S,4S)-4-Hydroxy-2,3,4,5-tetrahydrodipicolinate + H2O (R10147, EC 4.3.3.7). Catalysed by 4-hydroxy-tetrahydrodipicolinate synthase: dapA (RKE57_08105), RKE57_09205.
4) (2S,4S)-4-Hydroxy-2,3,4,5-tetrahydrodipicolinate => 2,3,4,5-Tetrahydrodipicolinate. 2,3,4,5-Tetrahydrodipicolinate + NAD+ + H2O <=> (2S,4S)-4-Hydroxy-2,3,4,5-tetrahydrodipicolinate + NADH + H+ (R04198, EC 1.17.1.8). Catalysed by 4-hydroxy-tetrahydrodipicolinate reductase: RKE57_09610. Alternatively: 2,3,4,5-Tetrahydrodipicolinate + NADP+ + H2O <=> (2S,4S)-4-Hydroxy-2,3,4,5-tetrahydrodipicolinate + NADPH + H+ (R04199, EC 1.17.1.8). Catalysed by 4-hydroxy-tetrahydrodipicolinate reductase: RKE57_09610.
5) 2,3,4,5-Tetrahydrodipicolinate => N-Succinyl-2-L-amino-6-oxoheptanedioate. Succinyl-CoA + 2,3,4,5-Tetrahydrodipicolinate + H2O <=> CoA + N-Succinyl-2-L-amino-6-oxoheptanedioate (R04365, EC 2.3.1.117). Catalysed by 2,3,4,5-tetrahydropyridine-2,6-dicarboxylate N-succinyltransferase: dapD (RKE57_06810).
6) N-Succinyl-2-L-amino-6-oxoheptanedioate => N-Succinyl-LL-2,6-diaminoheptanedioate. N-Succinyl-LL-2,6-diaminoheptanedioate + 2-Oxoglutarate <=> N-Succinyl-2-L-amino-6-oxoheptanedioate + L-Glutamate (R04475, EC 2.6.1.17). Catalysed by acetylornithine/N-succinyldiaminopimelate aminotransferase: RKE57_17170.
7) N-Succinyl-LL-2,6-diaminoheptanedioate => LL-2,6-Diaminoheptanedioate. N-Succinyl-LL-2,6-diaminoheptanedioate + H2O <=> Succinate + LL-2,6-Diaminoheptanedioate (R02734, EC 3.5.1.18). Catalysed by succinyl-diaminopimelate desuccinylase: dapE (RKE57_06825).
8) LL-2,6-Diaminoheptanedioate <=> meso-2,6-Diaminoheptanedioate (R02735, EC 5.1.1.7). Catalysed by diaminopimelate epimerase: dapF (RKE57_18120).
9) meso-2,6-Diaminoheptanedioate => L-Lysine. meso-2,6-Diaminoheptanedioate <=> L-Lysine + CO2 (R00451, EC 4.1.1.20). Catalysed by bifunctional diaminopimelate decarboxylase / aspartate kinase: RKE57_05045.

Histidine biosynthesis, PRPP => histidine (module M00026, complete in this genome)
1) 5-Phospho-alpha-D-ribose 1-diphosphate => 1-(5-Phospho-D-ribosyl)-ATP. 1-(5-Phospho-D-ribosyl)-ATP + Diphosphate <=> ATP + 5-Phospho-alpha-D-ribose 1-diphosphate (R01071, EC 2.4.2.17). Catalysed by ATP phosphoribosyltransferase: hisG (RKE57_09345).
2) 1-(5-Phospho-D-ribosyl)-ATP => Phosphoribosyl-AMP. 1-(5-Phospho-D-ribosyl)-ATP + H2O <=> Phosphoribosyl-AMP + Diphosphate (R04035, EC 3.6.1.31). Catalysed by phosphoribosyl-AMP cyclohydrolase / phosphoribosyl-ATP pyrophosphohydrolase: hisIE (RKE57_09380).
3) Phosphoribosyl-AMP => 5-(5-Phospho-D-ribosylaminoformimino)-1-(5-phosphoribosyl)-imidazole-4-carboxamide. Phosphoribosyl-AMP + H2O <=> 5-(5-Phospho-D-ribosylaminoformimino)-1-(5-phosphoribosyl)-imidazole-4-carboxamide (R04037, EC 3.5.4.19). Catalysed by phosphoribosyl-AMP cyclohydrolase / phosphoribosyl-ATP pyrophosphohydrolase: hisIE.
4) 5-(5-Phospho-D-ribosylaminoformimino)-1-(5-phosphoribosyl)-imidazole-4-carboxamide <=> N-(5'-Phospho-D-1'-ribulosylformimino)-5-amino-1-(5''-phospho-D-ribosyl)-4-imidazolecarboxamide (R04640, EC 5.3.1.16). Catalysed by phosphoribosylformimino-5-aminoimidazole carboxamide ribotide isomerase: hisA (RKE57_09370).
5) N-(5'-Phospho-D-1'-ribulosylformimino)-5-amino-1-(5''-phospho-D-ribosyl)-4-imidazolecarboxamide => D-erythro-1-(Imidazol-4-yl)glycerol 3-phosphate. N-(5'-Phospho-D-1'-ribulosylformimino)-5-amino-1-(5''-phospho-D-ribosyl)-4-imidazolecarboxamide + L-Glutamine <=> D-erythro-1-(Imidazol-4-yl)glycerol 3-phosphate + 1-(5'-Phosphoribosyl)-5-amino-4-imidazolecarboxamide + L-Glutamate (R04558, EC 4.3.2.10). Catalysed by imidazole glycerol-phosphate synthase subunit HisF: hisF (RKE57_09375); imidazole glycerol-phosphate synthase subunit HisH: hisH (RKE57_09365).
6) D-erythro-1-(Imidazol-4-yl)glycerol 3-phosphate => 3-(Imidazol-4-yl)-2-oxopropyl phosphate. D-erythro-1-(Imidazol-4-yl)glycerol 3-phosphate <=> 3-(Imidazol-4-yl)-2-oxopropyl phosphate + H2O (R03457, EC 4.2.1.19). Catalysed by imidazoleglycerol-phosphate dehydratase / histidinol-phosphatase: hisB (RKE57_09360).
7) 3-(Imidazol-4-yl)-2-oxopropyl phosphate => L-Histidinol phosphate. L-Histidinol phosphate + 2-Oxoglutarate <=> 3-(Imidazol-4-yl)-2-oxopropyl phosphate + L-Glutamate (R03243, EC 2.6.1.9). Catalysed by histidinol-phosphate aminotransferase: hisC (RKE57_09355), RKE57_13530.
8) L-Histidinol phosphate => L-Histidinol. L-Histidinol phosphate + H2O <=> L-Histidinol + Orthophosphate (R03013, EC 3.1.3.15). Catalysed by imidazoleglycerol-phosphate dehydratase / histidinol-phosphatase: hisB.
9) L-Histidinol => L-Histidinal. L-Histidinol + NAD+ <=> L-Histidinal + NADH + H+ (R03012, EC 1.1.1.23). Catalysed by histidinol dehydrogenase: hisD (RKE57_09350).
10) L-Histidinal => L-Histidine. L-Histidinal + H2O + NAD+ <=> L-Histidine + NADH + H+ (R01163, EC 1.1.1.23). Catalysed by histidinol dehydrogenase: hisD.

Arginine biosynthesis, glutamate => acetylcitrulline => arginine (module M00845, complete in this genome)
1) L-Glutamate => N-Acetyl-L-glutamate. Acetyl-CoA + L-Glutamate <=> CoA + N-Acetyl-L-glutamate (R00259, EC 2.3.1.1). Catalysed by bifunctional N-acetylglutamate synthase/kinase: RKE57_14260.
2) N-Acetyl-L-glutamate => N-Acetyl-L-glutamate 5-phosphate. ATP + N-Acetyl-L-glutamate <=> ADP + N-Acetyl-L-glutamate 5-phosphate (R02649, EC 2.7.2.8). Catalysed by bifunctional N-acetylglutamate synthase/kinase: RKE57_14260.
3) N-Acetyl-L-glutamate 5-phosphate => N-Acetyl-L-glutamate 5-semialdehyde. N-Acetyl-L-glutamate 5-semialdehyde + Orthophosphate + NADP+ <=> N-Acetyl-L-glutamate 5-phosphate + NADPH + H+ (R03443, EC 1.2.1.38). Catalysed by N-acetyl-gamma-glutamyl-phosphate reductase: argC (RKE57_14250).
4) N-Acetyl-L-glutamate 5-semialdehyde => N-Acetylornithine. N-Acetylornithine + 2-Oxoglutarate <=> N-Acetyl-L-glutamate 5-semialdehyde + L-Glutamate (R02283, EC 2.6.1.11). Catalysed by acetylornithine/N-succinyldiaminopimelate aminotransferase: RKE57_17170.
5) N-Acetylornithine + Carbamoyl phosphate => N-Acetyl-L-citrulline. Carbamoyl phosphate + N-Acetylornithine <=> Orthophosphate + N-Acetyl-L-citrulline (R07245, EC 2.1.3.9). Catalysed by N-acetylornithine carbamoyltransferase: RKE57_14275.
6) N-Acetyl-L-citrulline => L-Citrulline. N-Acetyl-L-citrulline + H2O <=> Acetate + L-Citrulline (R09107, EC 3.5.1.16). Catalysed by acetylornithine deacetylase: RKE57_14265.
7) L-Citrulline + L-Aspartate => N-(L-Arginino)succinate. ATP + L-Citrulline + L-Aspartate <=> AMP + Diphosphate + N-(L-Arginino)succinate (R01954, EC 6.3.4.5). Catalysed by argininosuccinate synthase: RKE57_14270.
8) N-(L-Arginino)succinate => L-Arginine + Fumarate. N-(L-Arginino)succinate <=> Fumarate + L-Arginine (R01086, EC 4.3.2.1). Catalysed by argininosuccinate lyase: argH (RKE57_14245).

Shikimate pathway, phosphoenolpyruvate + erythrose-4P => chorismate (module M00022, complete in this genome)
1) Phosphoenolpyruvate + D-Erythrose 4-phosphate => 2-Dehydro-3-deoxy-D-arabino-heptonate 7-phosphate. Phosphoenolpyruvate + D-Erythrose 4-phosphate + H2O <=> 2-Dehydro-3-deoxy-D-arabino-heptonate 7-phosphate + Orthophosphate (R01826, EC 2.5.1.54). Catalysed by 3-deoxy-7-phosphoheptulonate synthase: RKE57_03790, RKE57_18755.
2) 2-Dehydro-3-deoxy-D-arabino-heptonate 7-phosphate => 3-Dehydroquinate. 2-Dehydro-3-deoxy-D-arabino-heptonate 7-phosphate <=> 3-Dehydroquinate + Orthophosphate (R03083, EC 4.2.3.4). Catalysed by 3-dehydroquinate synthase: aroB (RKE57_15785).
3) 3-Dehydroquinate => 3-Dehydroshikimate. 3-Dehydroquinate <=> 3-Dehydroshikimate + H2O (R03084, EC 4.2.1.10). Catalysed by 3-dehydroquinate dehydratase I: RKE57_00710; 3-dehydroquinate dehydratase II: aroQ (RKE57_18930).
4) 3-Dehydroshikimate => Shikimate. Shikimate + NADP+ <=> 3-Dehydroshikimate + NADPH + H+ (R02413, EC 1.1.1.25). Catalysed by shikimate dehydrogenase: aroE (RKE57_20115).
5) Shikimate => Shikimate 3-phosphate. ATP + Shikimate <=> ADP + Shikimate 3-phosphate (R02412, EC 2.7.1.71). Catalysed by shikimate kinase: RKE57_15780.
6) Shikimate 3-phosphate => 5-O-(1-Carboxyvinyl)-3-phosphoshikimate. Phosphoenolpyruvate + Shikimate 3-phosphate <=> Orthophosphate + 5-O-(1-Carboxyvinyl)-3-phosphoshikimate (R03460, EC 2.5.1.19). Catalysed by 3-phosphoshikimate 1-carboxyvinyltransferase: aroA (RKE57_13325).
7) 5-O-(1-Carboxyvinyl)-3-phosphoshikimate => Chorismate. 5-O-(1-Carboxyvinyl)-3-phosphoshikimate <=> Chorismate + Orthophosphate (R01714, EC 4.2.3.5). Catalysed by chorismate synthase: aroC (RKE57_14915).

Tryptophan biosynthesis, chorismate => tryptophan (module M00023, complete in this genome)
1) Chorismate => Anthranilate. Chorismate + Ammonia <=> Anthranilate + Pyruvate + H2O (R00985, EC 4.1.3.27). Catalysed by anthranilate synthase component I: trpE (RKE57_19310); anthranilate synthase component II: RKE57_19300. Alternatively: Chorismate + L-Glutamine <=> Anthranilate + Pyruvate + L-Glutamate (R00986, EC 4.1.3.27). Catalysed by anthranilate synthase component I: trpE; anthranilate synthase component II: RKE57_19300.
2) Anthranilate => N-(5-Phospho-D-ribosyl)anthranilate. N-(5-Phospho-D-ribosyl)anthranilate + Diphosphate <=> Anthranilate + 5-Phospho-alpha-D-ribose 1-diphosphate (R01073, EC 2.4.2.18). Catalysed by anthranilate phosphoribosyltransferase: trpD (RKE57_19295).
3) N-(5-Phospho-D-ribosyl)anthranilate <=> 1-(2-Carboxyphenylamino)-1-deoxy-D-ribulose 5-phosphate (R03509, EC 5.3.1.24). Catalysed by phosphoribosylanthranilate isomerase: RKE57_14885.
4) 1-(2-Carboxyphenylamino)-1-deoxy-D-ribulose 5-phosphate => Indoleglycerol phosphate. 1-(2-Carboxyphenylamino)-1-deoxy-D-ribulose 5-phosphate <=> Indoleglycerol phosphate + CO2 + H2O (R03508, EC 4.1.1.48). Catalysed by indole-3-glycerol phosphate synthase: trpC (RKE57_19290).
5) Indoleglycerol phosphate => L-Tryptophan. L-Serine + Indoleglycerol phosphate <=> L-Tryptophan + D-Glyceraldehyde 3-phosphate + H2O (R02722, EC 4.2.1.20). Catalysed by tryptophan synthase alpha chain: trpA (RKE57_14855); tryptophan synthase beta chain: trpB (RKE57_14865).

Glycolysis, core module involving three-carbon compounds (module M00002, complete in this genome)
1) Glycerone phosphate <=> D-Glyceraldehyde 3-phosphate. D-Glyceraldehyde 3-phosphate <=> Glycerone phosphate (R01015, EC 5.3.1.1). Catalysed by triosephosphate isomerase (TIM): tpiA (RKE57_14820).
2) D-Glyceraldehyde 3-phosphate <=> 3-Phospho-D-glyceroyl phosphate. D-Glyceraldehyde 3-phosphate + Orthophosphate + NAD+ <=> 3-Phospho-D-glyceroyl phosphate + NADH + H+ (R01061, EC 1.2.1.12). Catalysed by glyceraldehyde 3-phosphate dehydrogenase (phosphorylating): gap (RKE57_16805).
3) 3-Phospho-D-glyceroyl phosphate <=> 3-Phospho-D-glycerate. ATP + 3-Phospho-D-glycerate <=> ADP + 3-Phospho-D-glyceroyl phosphate (R01512, EC 2.7.2.3). Catalysed by phosphoglycerate kinase: RKE57_16790.
4) 3-Phospho-D-glycerate <=> 2-Phospho-D-glycerate. 2-Phospho-D-glycerate <=> 3-Phospho-D-glycerate (R01518, EC 5.4.2.11). Catalysed by 2,3-bisphosphoglycerate-dependent phosphoglycerate mutase: gpmA (RKE57_06400).
5) 2-Phospho-D-glycerate <=> Phosphoenolpyruvate. 2-Phospho-D-glycerate <=> Phosphoenolpyruvate + H2O (R00658, EC 4.2.1.11). Catalysed by enolase 1/2/3: eno (RKE57_07790).
6) Phosphoenolpyruvate => Pyruvate. ATP + Pyruvate <=> ADP + Phosphoenolpyruvate (R00200, EC 2.7.1.40). Catalysed by pyruvate kinase: pyk (RKE57_16780).

Threonine biosynthesis, aspartate => homoserine => threonine (module M00018, complete in this genome)
1) L-Aspartate => 4-Phospho-L-aspartate. Reaction R00480 (thrA, RKE57_05045), as in step 1 of module M00016.
2) 4-Phospho-L-aspartate => L-Aspartate 4-semialdehyde. Reaction R02291 (RKE57_14905), as in step 2 of module M00016.
3) L-Aspartate 4-semialdehyde => L-Homoserine. L-Homoserine + NAD+ <=> L-Aspartate 4-semialdehyde + NADH + H+ (R01773, EC 1.1.1.3). Catalysed by homoserine dehydrogenase: RKE57_15845; bifunctional aspartokinase / homoserine dehydrogenase 1: thrA. Alternatively: L-Homoserine + NADP+ <=> L-Aspartate 4-semialdehyde + NADPH + H+ (R01775, EC 1.1.1.3). Catalysed by homoserine dehydrogenase: RKE57_15845; bifunctional aspartokinase / homoserine dehydrogenase 1: thrA.
4) L-Homoserine => O-Phospho-L-homoserine. ATP + L-Homoserine <=> ADP + O-Phospho-L-homoserine (R01771, EC 2.7.1.39). Catalysed by homoserine kinase: RKE57_09315.
5) O-Phospho-L-homoserine => L-Threonine. O-Phospho-L-homoserine + H2O <=> L-Threonine + Orthophosphate (R01466, EC 4.2.3.1). Catalysed by threonine synthase: thrC (RKE57_09320).

Pentose phosphate pathway, non-oxidative phase, fructose-6P => ribose-5P (module M00007, complete in this genome)
1) D-Fructose 6-phosphate + D-Glyceraldehyde 3-phosphate <=> D-Erythrose 4-phosphate + D-Xylulose 5-phosphate (R01067, EC 2.2.1.1). Catalysed by transketolase: tkt (RKE57_16860).
2) D-Erythrose 4-phosphate + D-Fructose 6-phosphate <=> Sedoheptulose 7-phosphate + D-Glyceraldehyde 3-phosphate. Sedoheptulose 7-phosphate + D-Glyceraldehyde 3-phosphate <=> D-Erythrose 4-phosphate + D-Fructose 6-phosphate (R08575, EC 2.2.1.2). Catalysed by transaldolase: RKE57_03315.
3) Sedoheptulose 7-phosphate + D-Glyceraldehyde 3-phosphate <=> D-Ribose 5-phosphate + D-Xylulose 5-phosphate (R01641, EC 2.2.1.1). Catalysed by transketolase: tkt.
4) D-Xylulose 5-phosphate <=> D-Ribulose 5-phosphate. D-Ribulose 5-phosphate <=> D-Xylulose 5-phosphate (R01529, EC 5.1.3.1). Catalysed by ribulose-phosphate 3-epimerase: rpe (RKE57_19335).
5) D-Ribulose 5-phosphate <=> D-Ribose 5-phosphate. D-Ribose 5-phosphate <=> D-Ribulose 5-phosphate (R01056, EC 5.3.1.6). Catalysed by ribose 5-phosphate isomerase A: rpiA (RKE57_17130).

Citrate cycle, first carbon oxidation, oxaloacetate => 2-oxoglutarate (module M00010, complete in this genome)
1) Oxaloacetate + Acetyl-CoA => Citrate. Citrate + CoA <=> Acetyl-CoA + H2O + Oxaloacetate (R00351, EC 2.3.3.1, 2.3.3.5). Catalysed by citrate synthase: RKE57_16975; 2-methylcitrate synthase: prpC (RKE57_15750).
2) Citrate => Isocitrate. Citrate <=> cis-Aconitate + H2O (R01325, EC 4.2.1.3). Catalysed by aconitate hydratase: acnA (RKE57_09750); aconitate hydratase 2 / 2-methylisocitrate dehydratase: acnB (RKE57_09765). Then: Isocitrate <=> cis-Aconitate + H2O (R01900, EC 4.2.1.3). Catalysed by aconitate hydratase: acnA; aconitate hydratase 2 / 2-methylisocitrate dehydratase: acnB. Alternatively: Citrate <=> Isocitrate (R01324, EC 4.2.1.3). Catalysed by aconitate hydratase: acnA; aconitate hydratase 2 / 2-methylisocitrate dehydratase: acnB.
3) Isocitrate => 2-Oxoglutarate. Isocitrate + NADP+ <=> Oxalosuccinate + NADPH + H+ (R01899, EC 1.1.1.42). Catalysed by isocitrate dehydrogenase: RKE57_19105. Then: Oxalosuccinate <=> 2-Oxoglutarate + CO2 (R00268, EC 1.1.1.42). Catalysed by isocitrate dehydrogenase: RKE57_19105. Alternatively: Isocitrate + NADP+ <=> 2-Oxoglutarate + CO2 + NADPH + H+ (R00267, EC 1.1.1.42). Catalysed by isocitrate dehydrogenase: RKE57_19105. Alternatively: Isocitrate + NAD+ <=> 2-Oxoglutarate + CO2 + NADH + H+ (R00709, EC 1.1.1.41). Catalysed by isocitrate dehydrogenase (NAD+): RKE57_04015.

Phenylalanine biosynthesis, chorismate => phenylpyruvate => phenylalanine (module M00024, complete in this genome)
1) Chorismate <=> Prephenate (R01715, EC 5.4.99.5). Catalysed by chorismate mutase / prephenate dehydratase: pheA (RKE57_13330).
2) Prephenate => Phenylpyruvate. Prephenate <=> Phenylpyruvate + H2O + CO2 (R01373, EC 4.2.1.51). Catalysed by chorismate mutase / prephenate dehydratase: pheA.
3) Phenylpyruvate => L-Phenylalanine. L-Phenylalanine + 2-Oxoglutarate <=> Phenylpyruvate + L-Glutamate (R00694, EC 2.6.1.57, 2.6.1.9). Catalysed by histidinol-phosphate aminotransferase: hisC, RKE57_13530; aromatic-amino-acid transaminase: RKE57_21250.

Tyrosine biosynthesis, chorismate => HPP => tyrosine (module M00025, complete in this genome)
1) Chorismate => Prephenate. Reaction R01715 (pheA), as in step 1 of module M00024.
2) Prephenate => 3-(4-Hydroxyphenyl)pyruvate. Prephenate + NAD+ <=> 3-(4-Hydroxyphenyl)pyruvate + CO2 + NADH + H+ (R01728, EC 1.3.1.12). Catalysed by prephenate dehydrogenase: RKE57_08595.
3) 3-(4-Hydroxyphenyl)pyruvate => L-Tyrosine. L-Tyrosine + 2-Oxoglutarate <=> 3-(4-Hydroxyphenyl)pyruvate + L-Glutamate (R00734, EC 2.6.1.57, 2.6.1.9). Catalysed by histidinol-phosphate aminotransferase: hisC, RKE57_13530; aromatic-amino-acid transaminase: RKE57_21250.

Proline biosynthesis, glutamate => proline (module M00015, complete in this genome)
1) L-Glutamate => L-Glutamyl 5-phosphate. ATP + L-Glutamate <=> ADP + L-Glutamyl 5-phosphate (R00239, EC 2.7.2.11). Catalysed by glutamate 5-kinase: proB (RKE57_14235).
2) L-Glutamyl 5-phosphate => L-Glutamate 5-semialdehyde. L-Glutamate 5-semialdehyde + Orthophosphate + NADP+ <=> L-Glutamyl 5-phosphate + NADPH + H+ (R03313, EC 1.2.1.41). Catalysed by glutamate-5-semialdehyde dehydrogenase: RKE57_14230.
3) L-Glutamate 5-semialdehyde => (S)-1-Pyrroline-5-carboxylate. L-Glutamate 5-semialdehyde <=> (S)-1-Pyrroline-5-carboxylate + H2O (R03314). Non-enzymatic.
4) (S)-1-Pyrroline-5-carboxylate => L-Proline. L-Proline + NADP+ <=> (S)-1-Pyrroline-5-carboxylate + NADPH + H+ (R01251, EC 1.5.1.2). Catalysed by pyrroline-5-carboxylate reductase: proC (RKE57_04645).

Cysteine biosynthesis, homocysteine + serine => cysteine (module M00338, complete in this genome)
1) L-Serine + L-Homocysteine => L-Cystathionine. L-Serine + L-Homocysteine <=> L-Cystathionine + H2O (R01290, EC 4.2.1.22). Catalysed by cystathionine beta-synthase: RKE57_02315.
2) L-Cystathionine => L-Cysteine. L-Cystathionine + H2O <=> L-Cysteine + Ammonia + 2-Oxobutanoate (R01001, EC 4.4.1.1). Catalysed by cystathionine gamma-lyase: RKE57_02320.

Methionine biosynthesis, aspartate => homoserine => methionine (module M00017, partly present)
1) L-Aspartate => 4-Phospho-L-aspartate. Reaction R00480 (thrA, RKE57_05045), as in step 1 of module M00016.
2) 4-Phospho-L-aspartate => L-Aspartate 4-semialdehyde. Reaction R02291 (RKE57_14905), as in step 2 of module M00016.
3) L-Aspartate 4-semialdehyde => L-Homoserine. Reaction R01773 (RKE57_15845, thrA), as in step 3 of module M00018. Alternatively: Reaction R01775 (RKE57_15845, thrA), as in step 3 of module M00018.
4) L-Homoserine => O-Succinyl-L-homoserine. Succinyl-CoA + L-Homoserine <=> CoA + O-Succinyl-L-homoserine (R01777, EC 2.3.1.46). Catalysed by homoserine O-acetyltransferase/O-succinyltransferase: RKE57_14160, RKE57_15855.
5) O-Succinyl-L-homoserine => L-Cystathionine. O-Succinyl-L-homoserine + L-Cysteine <=> L-Cystathionine + Succinate (R03260, EC 2.5.1.48). Catalysed by cystathionine gamma-synthase: RKE57_15850.
6) From the product of step 3: L-Homoserine => O-Phospho-L-homoserine. Reaction R01771 (RKE57_09315), as in step 4 of module M00018.
7) O-Phospho-L-homoserine => L-Cystathionine. Reaction R13363. No gene is listed for this step.
8) L-Cystathionine => L-Homocysteine. Reaction R01286. No gene is listed for this step.
9) L-Homocysteine => L-Methionine. 5-Methyltetrahydrofolate + L-Homocysteine <=> Tetrahydrofolate + L-Methionine (R00946, EC 2.1.1.13). Catalysed by 5-methyltetrahydrofolate--homocysteine methyltransferase: RKE57_13675, metH (RKE57_13680). Alternatively: 5-Methyltetrahydropteroyltri-L-glutamate + L-Homocysteine <=> Tetrahydropteroyltri-L-glutamate + L-Methionine (R04405, EC 2.1.1.14). Catalysed by 5-methyltetrahydropteroyltriglutamate--homocysteine methyltransferase: RKE57_11085.

Isoleucine biosynthesis, pyruvate => 2-oxobutanoate (module M00535, partly present)
1) Pyruvate => (R)-2-Methylmalate. Reaction R07399. No gene is listed for this step.
2) (R)-2-Methylmalate => 2-Methylmaleate. (R)-2-Methylmalate <=> 2-Methylmaleate + H2O (R03896, EC 4.2.1.35). Catalysed by 3-isopropylmalate/(R)-2-methylmalate dehydratase large subunit: leuC (RKE57_17385); 3-isopropylmalate/(R)-2-methylmalate dehydratase small subunit: leuD (RKE57_17390).
3) 2-Methylmaleate => D-erythro-3-Methylmalate. 2-Methylmaleate + H2O <=> D-erythro-3-Methylmalate (R03898, EC 4.2.1.35). Catalysed by 3-isopropylmalate/(R)-2-methylmalate dehydratase large subunit: leuC; 3-isopropylmalate/(R)-2-methylmalate dehydratase small subunit: leuD.
4) D-erythro-3-Methylmalate => 2-Oxobutanoate. 2-Oxobutanoate + CO2 + NADH + H+ <=> D-erythro-3-Methylmalate + NAD+ (R00994, EC 1.1.1.85). Catalysed by 3-isopropylmalate dehydrogenase: leuB (RKE57_17395).

Serine biosynthesis, glycerate-3P => serine (module M00020, partly present)
1) 3-Phospho-D-glycerate <=> 3-Phosphonooxypyruvate. 3-Phospho-D-glycerate + NAD+ <=> 3-Phosphonooxypyruvate + NADH + H+ (R01513, EC 1.1.1.95). Catalysed by D-3-phosphoglycerate dehydrogenase / 2-oxoglutarate reductase: serA (RKE57_09500).
2) 3-Phosphonooxypyruvate <=> O-Phospho-L-serine. O-Phospho-L-serine + 2-Oxoglutarate <=> 3-Phosphonooxypyruvate + L-Glutamate (R04173, EC 2.6.1.52). Catalysed by phosphoserine aminotransferase: serC (RKE57_13335).
3) O-Phospho-L-serine => L-Serine. Reaction R00582. No gene is listed for this step.

Further reactions
L-Threonine => 2-Oxobutanoate. L-Threonine <=> 2-Oxobutanoate + Ammonia (R00996, EC 4.3.1.19). Catalysed by threonine dehydratase: RKE57_17370, RKE57_20005.
L-Methionine => S-Adenosyl-L-methionine. Orthophosphate + Diphosphate + S-Adenosyl-L-methionine <=> ATP + L-Methionine + H2O (R00177, EC 2.5.1.6). Catalysed by S-adenosylmethionine synthetase: metK (RKE57_03050).
N-Acetylornithine => L-Ornithine. N-Acetylornithine + H2O <=> Acetate + L-Ornithine (R00669, EC 3.5.1.16). Catalysed by acetylornithine deacetylase: RKE57_14265.
L-Arginine => L-Ornithine + Urea. L-Arginine + H2O <=> L-Ornithine + Urea (R00551, EC 3.5.3.1). Catalysed by arginase: rocF (RKE57_01025).
D-Fructose 6-phosphate <=> D-Fructose 1,6-bisphosphate. ATP + D-Fructose 6-phosphate <=> ADP + D-Fructose 1,6-bisphosphate (R00756, EC 2.7.1.11). Catalysed by ATP-dependent phosphofructokinase / diphosphate-dependent phosphofructokinase: RKE57_17235.
D-Fructose 1,6-bisphosphate <=> D-Glyceraldehyde 3-phosphate. D-Fructose 1,6-bisphosphate <=> Glycerone phosphate + D-Glyceraldehyde 3-phosphate (R01068, EC 4.1.2.13). Catalysed by fructose-bisphosphate aldolase, class I: RKE57_16775.
Prephenate => L-Arogenate. Oxaloacetate + L-Arogenate <=> L-Aspartate + Prephenate (R01731, EC 2.6.1.57). Catalysed by aromatic-amino-acid transaminase: RKE57_21250.
L-Arogenate => L-Phenylalanine. L-Arogenate <=> L-Phenylalanine + H2O + CO2 (R00691, EC 4.2.1.51). Catalysed by chorismate mutase / prephenate dehydratase: pheA.
D-Ribose 5-phosphate => 5-Phospho-alpha-D-ribose 1-diphosphate. ATP + D-Ribose 5-phosphate <=> AMP + 5-Phospho-alpha-D-ribose 1-diphosphate (R01049, EC 2.7.6.1). Catalysed by ribose-phosphate pyrophosphokinase: RKE57_03525.
3-Methyl-2-oxobutanoic acid => alpha-Isopropylmalate. alpha-Isopropylmalate + CoA <=> Acetyl-CoA + 3-Methyl-2-oxobutanoic acid + H2O (R01213, EC 2.3.3.13). Catalysed by 2-isopropylmalate synthase: RKE57_17375.
alpha-Isopropylmalate => (2R,3S)-3-Isopropylmalate. (2R,3S)-3-Isopropylmalate <=> alpha-Isopropylmalate (R10170, EC 4.2.1.33). Catalysed by 3-isopropylmalate/(R)-2-methylmalate dehydratase large subunit: leuC; 3-isopropylmalate/(R)-2-methylmalate dehydratase small subunit: leuD.
(2R,3S)-3-Isopropylmalate => 4-Methyl-2-oxopentanoate. (2R,3S)-3-Isopropylmalate + NAD+ <=> 4-Methyl-2-oxopentanoate + CO2 + NADH + H+ (R10052, EC 1.1.1.85). Catalysed by 3-isopropylmalate dehydrogenase: leuB.
L-Aspartate => L-Asparagine. ATP + L-Aspartate + L-Glutamine + H2O <=> AMP + Diphosphate + L-Asparagine + L-Glutamate (R00578, EC 6.3.5.4). Catalysed by asparagine synthase (glutamine-hydrolysing): asnB (RKE57_02245), asnB (RKE57_06835), asnB (RKE57_13810).
L-Glutamate => L-Glutamine. ATP + L-Glutamate + Ammonia <=> ADP + Orthophosphate + L-Glutamine (R00253, EC 6.3.1.2). Catalysed by glutamine synthetase: glnA (RKE57_00375), RKE57_07160.
L-Glutamine => L-Glutamate. 2 L-Glutamate + NADP+ <=> L-Glutamine + 2-Oxoglutarate + NADPH + H+ (R00114, EC 1.4.1.13). Catalysed by glutamate synthase (NADPH) large chain: gltB (RKE57_00170); glutamate synthase (NADPH) small chain: RKE57_00165.
Glycine <=> L-Serine. 5,10-Methylenetetrahydrofolate + Glycine + H2O <=> Tetrahydrofolate + L-Serine (R00945, EC 2.1.2.1). Catalysed by glycine hydroxymethyltransferase: glyA (RKE57_02705).
L-Serine => Pyruvate. L-Serine <=> Pyruvate + Ammonia (R00220, EC 4.3.1.17, 4.3.1.19). Catalysed by L-serine dehydratase: RKE57_15835; threonine dehydratase: RKE57_17370, RKE57_20005.
2-Oxoglutarate <=> L-Glutamate. L-Alanine + 2-Oxoglutarate <=> Pyruvate + L-Glutamate (R00258, EC 2.6.1.2). Catalysed by alanine-synthesizing transaminase: RKE57_17555.
(S)-1-Pyrroline-5-carboxylate => L-Proline. L-Proline + NAD+ <=> (S)-1-Pyrroline-5-carboxylate + NADH + H+ (R01248, EC 1.5.1.2). Catalysed by pyrroline-5-carboxylate reductase: proC.
L-Phenylalanine => L-Tyrosine. Tetrahydrobiopterin + L-Phenylalanine + Oxygen <=> Dihydrobiopterin + L-Tyrosine + H2O (R01795, EC 1.14.16.1). Catalysed by phenylalanine-4-hydroxylase: phhA (RKE57_00020).
L-Histidinol => L-Histidine. L-Histidinol + 2 NAD+ + H2O <=> L-Histidine + 2 NADH + 2 H+ (R01158, EC 1.1.1.23). Catalysed by histidinol dehydrogenase: hisD.
L-Leucine <=> 4-Methyl-2-oxopentanoate. L-Leucine + 2-Oxoglutarate <=> 4-Methyl-2-oxopentanoate + L-Glutamate (R01090, EC 2.6.1.42). Catalysed by branched-chain amino acid aminotransferase: RKE57_03435.

Modules complete in this genome
Valine/isoleucine biosynthesis, pyruvate => valine / 2-oxobutanoate => isoleucine (M00019)
Shikimate pathway, phosphoenolpyruvate + erythrose-4P => chorismate (M00022)
Tryptophan biosynthesis, chorismate => tryptophan (M00023)
Phenylalanine biosynthesis, chorismate => phenylpyruvate => phenylalanine (M00024)
Tyrosine biosynthesis, chorismate => HPP => tyrosine (M00025)
Histidine biosynthesis, PRPP => histidine (M00026)
Ornithine biosynthesis, glutamate => ornithine (M00028)
Cysteine biosynthesis, homocysteine + serine => cysteine (M00338)
Citrate cycle, first carbon oxidation, oxaloacetate => 2-oxoglutarate (M00010)
Glycolysis, core module involving three-carbon compounds (M00002)
PRPP biosynthesis, ribose-5P => PRPP (M00005)
Pentose phosphate pathway, non-oxidative phase, fructose-6P => ribose-5P (M00007)
Proline biosynthesis, glutamate => proline (M00015)
Lysine biosynthesis, succinyl-DAP pathway, aspartate => lysine (M00016)
Threonine biosynthesis, aspartate => homoserine => threonine (M00018)
Isoleucine biosynthesis, threonine => 2-oxobutanoate => isoleucine (M00570)
Leucine biosynthesis, 2-oxoisovalerate => 2-oxoisocaproate (M00432)
Arginine biosynthesis, glutamate => acetylcitrulline => arginine (M00845)
